Cysteine and methionine metabolism in Gardnerella vaginalis
Subsystem of 2702.476 (emmamglass/bacterialvaginosis_interactions), a genome-scale metabolic model of Gardnerella vaginalis. It holds 15 reactions and 18 genes.
The model file names no subsystems; reactions are grouped by the subsystem or pathway that their identifiers have in BiGG, VMH, KEGG or MetaCyc, so a group may be only a fragment of its pathway.
Identifiers like gvh:HMPREF9231_0552 are KEGG genes, often of other species, which seem to stand in for this genome's matching genes.

1. Serine Acetyltransferase (rxn27109_c), EC 2.3.1.30
   Acetyl-CoA + L-Serine <-> CoA + O-Acetyl-L-serine  (cytosol)
   Genes: gvh:HMPREF9231_0552 or mpl:Mpal_1220

2. Cysteine Synthase (rxn32343_c), EC 2.5.1.47, 2.5.1.65
   H2S + O-Acetyl-L-serine -> Acetate + L-Cysteine  (cytosol)
   Genes: gva:HMPREF0424_0549 or pfla:Pflav_073950

3. CGT (rxn34671_c), EC 2.6.1.1, 2.6.1.3
   Mercaptopyruvate + L-Glutamate <-> 2-Oxoglutarate + L-Cysteine  (cytosol)
   Genes: gvg:HMPREF0421_20325

4. L-Cysteate:2-oxoglutarate aminotransferase (rxn33740_c), EC 2.6.1.1
   L-Cysteate + 2-Oxoglutarate <-> 3-Sulfopyruvate + L-Glutamate  (cytosol)
   Genes: gvg:HMPREF0421_20325

5. 3-Sulfino-L-Alanine:2-Oxoglutarate Aminotransferase (rxn33295_c), EC 2.6.1.1
   3-Sulfinoalanine + 2-Oxoglutarate <-> 3-Sulfinopyruvate + L-Glutamate  (cytosol)
   Genes: gvg:HMPREF0421_20325

6. 5'-methylthioadenosine nucleosidase (rxn30734_c), EC 3.2.2.16, 3.2.2.9
   5-Methylthioadenosine + H2O <-> 5-Methylthio-D-ribose + Adenine  (cytosol)
   Genes: gvh:HMPREF9231_1204 or gvg:HMPREF0421_20379

7. S-Adenosyl-L-homocysteine homocysteinylribohydrolase (rxn00143_c), EC 3.2.2.9
   H2O + S-Adenosyl-homocysteine <-> S-Ribosylhomocysteine + Adenine  (cytosol)
   Genes: gvh:HMPREF9231_1204 or gvg:HMPREF0421_20379

8. S-(5-deoxy-D-ribos-5-yl)-L-homocysteine homocysteine-lyase[(4S)-4,5-dihydroxypentan-2,3-dione-forming] (rxn14169_c), EC 4.4.1.21
   S-Ribosylhomocysteine -> N-(3-Oxododecanoyl)homoserine lactone + Homocysteine  (cytosol)
   Genes: gvg:HMPREF0421_20913

9. 5-Methyltetrahydropteroyltriglutamate---Homocysteine S-Methyltransferase (rxn35284_c), EC 2.1.1.14
   Homocysteine + 5-Methyltetrahydropteroyltri-L-glutamate -> L-Methionine + Tetrahydropteroyltri-L-glutamate  (cytosol)
   Genes: gvh:HMPREF9231_0819

10. Methionine Adenosyltransferase (rxn28979_c), EC 2.5.1.6
   H2O + ATP + L-Methionine -> Phosphate + PPi + S-Adenosyl-L-methionine + H+  (cytosol)
   Genes: gvh:HMPREF9231_0802

11. DNA (cytosine-5-)-methyltransferase (rxn35283_c), EC 2.1.1.37
   S-Adenosyl-L-methionine + DNA cytosine <-> S-Adenosyl-homocysteine + DNA 5-methylcytosine + H+  (cytosol)
   Genes: plh:VT85_23895 or bka:AH68_09960 or gva:HMPREF0424_0082

12. ADENOSYLHOMOCYSTEINASE-RXN (rxn33400_c), EC 3.3.1.1
   H2O + S-Adenosyl-homocysteine <-> Homocysteine + Adenosine  (cytosol)
   Genes: gvh:HMPREF9231_1173

13. 5-Methyltetrahydrofolate:L-homocysteine S-methyltransferase (rxn35345_c), EC 2.1.1.13
   5-Methyltetrahydrofolate + Homocysteine <-> L-Methionine + Tetrahydrofolate  (cytosol)
   Genes: daa:AKL17_2636

14. 3-Mercaptolactate:NAD+ oxidoreductase (rxn02228_c), EC 1.1.1.27
   3-Mercaptolactate + NAD <-> NADH + H+ + Mercaptopyruvate  (cytosol)
   Genes: gvg:HMPREF0421_20527 or gva:HMPREF0424_0663

15. L-Serine hydro-lyase (deaminating) (rxn00426_c), EC 4.3.1.17
   L-Serine <-> Dehydroalanine + H2O  (cytosol)
   Genes: gvh:HMPREF9231_1100